One subsystem of KBase model GCF_001484065.1, a genome-scale metabolic model of Pannonibacter phragmitetus: 5 reactions and 7 genes.
The model file names no subsystems; reactions are grouped by the subsystem or pathway that their identifiers have in BiGG, VMH, KEGG or MetaCyc, so a group may be only a fragment of its pathway.

- H2O + Inositol 1-phosphate → Phosphate + L-Inositol in the cytosol. 1D-myo-Inositol 1-phosphate phosphohydrolase (EC 3.1.3.25), encoded by APZ00_RS09445 and APZ00_RS12815 and APZ00_RS19250 and APZ00_RS08450.
- H2O + Inositol 4-phosphate → Phosphate + L-Inositol in the cytosol. 1D-myo-Inositol 4-phosphate phosphohydrolase (EC 3.1.3.25), encoded by APZ00_RS12815 and APZ00_RS09445 and APZ00_RS19250 and APZ00_RS08450.
- 2-Inosose → H2O + DKDI in the cytosol. 2,4,6/3,5-Pentahydroxycyclohexanone hydro-lyase (EC 4.2.1.44), encoded by APZ00_RS09985.
- H2O + DKDI → H+ + 5-Deoxy glucuronic acid in the cytosol. 3D-(3,5/4)-Trihydroxycyclohexane-1,2-dione acylhydrolase (decyclizing) (EC 3.7.1.-, 3.7.1.22), encoded by APZ00_RS09980.
- 5-Deoxy glucuronic acid ⇌ DKH in the cytosol. 5-Deoxy-glucuranate isomerase (EC 5.3.1.-), encoded by APZ00_RS09995.

Genes: APZ00_RS09445, APZ00_RS12815, APZ00_RS19250, APZ00_RS08450, APZ00_RS09995, APZ00_RS09985, APZ00_RS09980

Subsystem: Inositol phosphate metabolism